Fructose and mannose metabolism in Methanosarcina barkeri str. Fusaro
Subsystem of Methanosarcina_barkeri_str._fusaro_SEED_model (dengxiao01/model_contorl), a genome-scale metabolic model of Methanosarcina barkeri str. Fusaro. It holds 3 reactions and 3 genes.
The model file names no subsystems; reactions are grouped by the subsystem or pathway that their identifiers have in BiGG, VMH, KEGG or MetaCyc, so a group may be only a fragment of its pathway.

- beta-D-fructose 6-phosphate + H(+) + ADP <=> ATP + D-fructose in the cytoplasm. mnxr106668c3 (EC 2.7.1.1, 2.7.1.4), encoded by peg.1968.
- GTP + alpha-D-mannose 1-phosphate + H(+) <=> GDP-alpha-D-mannose + diphosphate in the cytoplasm. mnxr145509c3 (EC 2.7.7.13), encoded by peg.2990.
- GDP-4-dehydro-alpha-D-rhamnose + H(+) + NADPH <=> GDP-L-fucose + NADP(+) in the cytoplasm. mnxr191950c3 (EC 1.1.1.271), encoded by peg.824.